AGORA 1.03 Actinomyces viscosus C505: Cell wall biosynthesis
Organism: Actinomyces viscosus C505
36 reactions and 29 genes.

1. R07384 (CDPEAS)
   CMP + 2 H+ + Plasmenylethanolamine ⇌ 1-Alkenyl-2-acylglycerol + CDP-ethanolamine(1-)  (cytosol)
   Genes: g.2332.peg.2550

2. CDP-glycerol polyglycerophosphate glycerophosphotransferase (CDPGLYCGPT)
   N-Acetyl-beta-D-mannosaminyl-1,4-N-acetyl-D- glucosaminyldiphosphoundecaprenol + 45 CDPglycerol ⇌ 45 CMP + 45 H+ + Prenol-45n teichoic acid  (cytosol)
   Genes: g.2332.peg.1625 and unknown gene

3. Teichoic acid unsubstituted export (TECAUE)
   Peptidoglycan polymer (n-1 subunits) + Prenol-45n teichoic acid ⇌ glycerol teichoic acid (n=45), linked, unsubstituted + Undecaprenyl phosphate  (cytosol)
   Genes: (g.2332.peg.1537 or g.2332.peg.1753) and unknown gene

4. UDP-N-acetylglucosamine:undecaprenylphosphate N-acetylglucosamine -1-phosphate transferase (ACGAMT)
   UDP-N-acetyl-alpha-D-glucosamine(2-) + Undecaprenyl phosphate → UMP + Undecaprenyl diphospho N-acetyl-glucosamine  (cytosol)
   Genes: g.2332.peg.1036 or g.2332.peg.1093

5. teichuronic acid n=45 unlinked GalNAc-GlcA repeated (TEICH45)
   45 UDP-N-acetyl-D-galactosamine(2-) + 45 UDP-D-glucuronate ⇌ 45 H+ + teichuronic acid (GlcA + GalNac, 45 repeating unit) + 45 UDP + 45 UMP  (cytosol)
   Genes: unknown genes and g.2332.peg.556 and unknown genes

6. phospho-N-acetylmuramoyl-pentapeptide-transferase (gamma-glutamate) (PAPPT2), EC 2.7.8.13
   UDP-N-acetylmuramoyl-L-alanyl-gamma-D-glutamyl-L-lysyl-D-alanyl-D-alanine + Undecaprenyl phosphate → Undecaprenyl-diphospho-N-acetylmuramoyl-L-alanyl-gamma-D-glutamyl-L-lysyl-D-alanyl-D-alanine + UMP  (cytosol)
   Genes: g.2332.peg.2550

7. UDP-N-acetylglucosamine-N-acetylmuramyl-(pentapeptide)pyrophosphoryl-undecaprenol N-acetylglucosamine transferase (UAGPT2), EC 2.4.1.227
   Undecaprenyl-diphospho-N-acetylmuramoyl-L-alanyl-gamma-D-glutamyl-L-lysyl-D-alanyl-D-alanine + UDP-N-acetyl-alpha-D-glucosamine(2-) → H+ + Undecaprenyl-diphospho-N-acetylmuramoyl-(N-acetylglucosamine)-L-alanyl-gamma-D-glutamyl-L-lysyl-D-alanyl-D-alanine + UDP  (cytosol)
   Genes: g.2332.peg.2093

8. glutamine synthetase (uaaGgla) (GLNSP2), EC 6.3.1.2, 6.3.5.-
   ATP + Ammonium + Undecaprenyl-diphospho-N-acetylmuramoyl-(N-acetylglucosamine)-L-alanyl-gamma-D-glutamyl-L-lysyl-D-alanyl-D-alanine → ADP + H+ + phosphate + Undecaprenyl-diphospho-N-acetylmuramoyl-(N-acetylglucosamine)-L-alanyl-D-isoglutaminyl-L-lysyl-D-alanyl-D-alanine  (cytosol)
   Genes: g.2332.peg.432 or g.2332.peg.771

9. phospho-N-acetylmuramoyl-pentapeptide-transferase (meso-2,6-diaminopimelate) (PAPPT3), EC 2.7.8.13
   Undecaprenyl phosphate + UDP-N-acetylmuramoyl-L-alanyl-D-glutamyl-meso-2,6-diaminopimeloyl-D-alanyl-D-alanine → Undecaprenyl-diphospho-N-acetylmuramoyl-L-alanyl-D-glutamyl-meso-2,6-diaminopimeloyl-D-alanyl-D-alanine + UMP  (cytosol)
   Genes: g.2332.peg.2550

10. UDP-N-acetylglucosamine-N-acetylmuramyl-(pentapeptide)pyrophosphoryl-undecaprenol N-acetylglucosamine transferase (UAGPT3), EC 2.4.1.227
   UDP-N-acetyl-alpha-D-glucosamine(2-) + Undecaprenyl-diphospho-N-acetylmuramoyl-L-alanyl-D-glutamyl-meso-2,6-diaminopimeloyl-D-alanyl-D-alanine → H+ + Undecaprenyl-diphospho-N-acetylmuramoyl-(N-acetylglucosamine)-L-ala-D-glu-meso-2,6-diaminopimeloyl-D-ala-D-ala + UDP  (cytosol)
   Genes: g.2332.peg.2093

11. glutamine synthetase (uaagmda) (GLNSP3), EC 6.3.1.2
   ATP + Ammonium + Undecaprenyl-diphospho-N-acetylmuramoyl-(N-acetylglucosamine)-L-ala-D-glu-meso-2,6-diaminopimeloyl-D-ala-D-ala → ADP + H+ + phosphate + Undecaprenyl-diphospho-N-acetylmuramoyl-(N-acetylglucosamine)-L-alanyl-D-glutaminyl-meso-2,6-diaminopimeloyl-D-alanyl-D-alanine  (cytosol)
   Genes: g.2332.peg.432 or g.2332.peg.771

12. Peptidoglycan subunit synthesis (PEPGLY)
   Peptidoglycan polymer (n-1 subunits) + H+ + Undecaprenyl-diphospho-N-acetylmuramoyl-(N-acetylglucosamine)-L-ala-D-glu-meso-2,6-diaminopimeloyl-D-ala-D-ala → Peptidoglycan polymer (n subunits) + CO2 + Undecaprenyl diphosphate  (cytosol)
   Genes: g.2332.peg.998 or g.2332.peg.2300

13. undecaprenyl-diphosphatase (UDCPDP)
   H2O + Undecaprenyl diphosphate → H+ + phosphate + Undecaprenyl phosphate  (cytosol)
   Genes: g.2332.peg.1196

14. Teichoic acid D-alanine substituted export (TECAAE)
   Peptidoglycan polymer (n-1 subunits) + Prenol-45n teichoic acid-alanine substituted ⇌ glycerol teichoic acid (n=45), linked, D-ala substituted + Undecaprenyl phosphate  (cytosol)
   Genes: (g.2332.peg.1753 or g.2332.peg.1537) and unknown gene

15. Teichoic acid glucose substituted export (TECAGE)
   Peptidoglycan polymer (n-1 subunits) + Prenol-45n teichoic acid-glucose substituted ⇌ glycerol teichoic acid (n=45), linked, glucose substituted + Undecaprenyl phosphate  (cytosol)
   Genes: (g.2332.peg.1537 or g.2332.peg.1753) and unknown gene

16. Ethanolamine ammonia-lyase (ETHAAL), EC 4.3.1.7
   Ethanolamine → acetaldehyde + Ammonium  (cytosol)
   Genes: g.2332.peg.97

17. Ethanolamine phosphorylase (ETHAP)
   Ethanolamine + phosphate → (2-Aminoethyl)phosphonate + Hydrogen peroxide  (cytosol)
   Genes: g.2332.peg.1301 or g.2332.peg.1040

18. glucosamine-1-phosphate N-acetyltransferase (G1PACT), EC 2.3.1.157, 2.3.1.4
   Acetyl-CoA + D-Glucosamine 1-phosphate → N-Acetyl-D-glucosamine 1-phosphate + CoA + H+  (cytosol)
   Genes: 562973.4.peg.473 or 562973.4.peg.726

19. glutamine synthetase (uaaAgld) (GLNSP1), EC 6.3.1.2
   ATP + Ammonium + Undecaprenyl-diphospho-N-acetylmuramoyl-(N-acetylglucosamine)-L-alanyl-D-glutamyl-L-lysyl-D-alanyl-D-alanine → ADP + H+ + phosphate + Undecaprenyl-diphospho-N-acetylmuramoyl-(N-acetylglucosamine)-L-alanyl-D-glutaminyl-L-lysyl-D-alanyl-D-alanine  (cytosol)
   Genes: g.2332.peg.432 or g.2332.peg.771

20. phosphoglucosamine mutase (PGAMT), EC 5.4.2.10
   D-Glucosamine 1-phosphate ⇌ D-Glucosamine 6-phosphate  (cytosol)
   Genes: 562973.4.peg.2383

21. DTDP-4-Dehydrorhamnose 3, 5-Epimerase (TDPDRE), EC 5.1.3.13
   dTDP-4-dehydro-6-deoxy-alpha-D-glucose(2-) → dTDP-4-dehydro-6-deoxy-L-mannose(2-)  (cytosol)
   Genes: g.2332.peg.1063 or g.2332.peg.1803

22. myristoyl-lipoteichoic acid synthesis (n=24), linked, N-acetylglucosamine substituted (TECA5S140)
   Myristoyllipoteichoic acid (n=24), linked, unsubstituted + 24 UDP-N-acetyl-alpha-D-glucosamine(2-) ⇌ 24 H+ + Myristoyllipoteichoic acid (n=24), linked, N-acetyl-D-glucosamine + 24 UDP  (cytosol)
   Genes: g.2332.peg.1036 or g.2332.peg.1093

23. palmitoyl-lipoteichoic acid synthesis (n=24), linked, N-acetylglucosamine substituted (TECA5S160)
   Palmitoyllipoteichoic acid (n=24), linked, unsubstituted + 24 UDP-N-acetyl-alpha-D-glucosamine(2-) ⇌ 24 H+ + Palmitoyllipoteichoic acid (n=24), linked, N-acetyl-D-glucosamine + 24 UDP  (cytosol)
   Genes: g.2332.peg.1093 or g.2332.peg.1036

24. stearoyl-lipoteichoic acid synthesis (n=24), linked, N-acetylglucosamine substituted (TECA5S180)
   Stearoyllipoteichoic acid (n=24), linked, unsubstituted + 24 UDP-N-acetyl-alpha-D-glucosamine(2-) ⇌ 24 H+ + Stearoyllipoteichoic acid (n=24), linked, N-acetyl-D-glucosamine + 24 UDP  (cytosol)
   Genes: g.2332.peg.1036 or g.2332.peg.1093

25. anteisopentadecanoyl-lipoteichoic acid synthesis (n=24), linked, N-acetylglucosamine substituted (TECA5SAI15)
   Anteisopentadecanoyllipoteichoic acid (n=24), linked, unsubstituted + 24 UDP-N-acetyl-alpha-D-glucosamine(2-) ⇌ Anteisopentadecanoyllipoteichoic acid (n=24), linked, N-acetyl-D-glucosamine + 24 H+ + 24 UDP  (cytosol)
   Genes: g.2332.peg.1036 or g.2332.peg.1093

26. anteisoheptadecanoyl-lipoteichoic acid synthesis (n=24), linked, N-acetylglucosamine substituted (TECA5SAI17)
   Anteisoheptadecanoyllipoteichoic acid (n=24), linked, unsubstituted + 24 UDP-N-acetyl-alpha-D-glucosamine(2-) ⇌ Anteisoheptadecanoyllipoteichoic acid (n=24), linked, N-acetyl-D-glucosamine + 24 H+ + 24 UDP  (cytosol)
   Genes: g.2332.peg.1093 or g.2332.peg.1036

27. isotetradecanoyl-lipoteichoic acid synthesis (n=24), linked, N-acetylglucosamine substituted (TECA5SI14)
   Isotetradecanoyllipoteichoic acid (n=24), linked, unsubstituted + 24 UDP-N-acetyl-alpha-D-glucosamine(2-) ⇌ 24 H+ + Isotetradecanoyllipoteichoic acid (n=24), linked, N-acetyl-D-glucosamine + 24 UDP  (cytosol)
   Genes: g.2332.peg.1036 or g.2332.peg.1093

28. isopentadecanoyl-lipoteichoic acid synthesis (n=24), linked, N-acetylglucosamine substituted (TECA5SI15)
   Isopentadecanoyllipoteichoic acid (n=24), linked, unsubstituted + 24 UDP-N-acetyl-alpha-D-glucosamine(2-) ⇌ 24 H+ + Isopentadecanoyllipoteichoic acid (n=24), linked, N-acetyl-D-glucosamine + 24 UDP  (cytosol)
   Genes: g.2332.peg.1036 or g.2332.peg.1093

29. isohexadecanoyl-lipoteichoic acid synthesis (n=24), linked, N-acetylglucosamine substituted (TECA5SI16)
   Isohexadecanoyllipoteichoic acid (n=24), linked, unsubstituted + 24 UDP-N-acetyl-alpha-D-glucosamine(2-) ⇌ 24 H+ + Isohexadecanoyllipoteichoic acid (n=24), linked, N-acetyl-D-glucosamine + 24 UDP  (cytosol)
   Genes: g.2332.peg.1036 or g.2332.peg.1093

30. isoheptadecanoyl-lipoteichoic acid synthesis (n=24), linked, N-acetylglucosamine substituted (TECA5SI17)
   Isoheptadecanoyllipoteichoic acid (n=24), linked, unsubstituted + 24 UDP-N-acetyl-alpha-D-glucosamine(2-) ⇌ 24 H+ + Isoheptadecanoyllipoteichoic acid (n=24), linked, N-acetyl-D-glucosamine + 24 UDP  (cytosol)
   Genes: g.2332.peg.1093 or g.2332.peg.1036

31. UDP-N-acetylenolpyruvoylglucosamine reductase (UAPGR), EC 1.3.1.98
   H+ + NADPH + UDP-N-acetyl-3-O-(1-carboxyvinyl)-D-glucosamine → NADP+ + UDP-N-acetylmuramate  (cytosol)
   Genes: g.2332.peg.1132

32. UDP-N-acetylmuramoyl-L-alanine synthetase (UAMAS), EC 6.3.2.8
   L-alanine + ATP + UDP-N-acetylmuramate → ADP + H+ + phosphate + UDP-N-acetylmuramoyl-L-alanine  (cytosol)
   Genes: g.2332.peg.2498

33. UDP-N-acetylmuramoyl-L-alanyl-D-glutamate synthetase (UAMAGS), EC 6.3.2.9
   ATP + D-Glutamate + UDP-N-acetylmuramoyl-L-alanine → ADP + H+ + phosphate + UDP-N-acetylmuramoyl-L-alanyl-D-glutamate  (cytosol)
   Genes: g.2332.peg.2267 or g.2332.peg.2424

34. UDP-N-acetylmuramoyl-L-alanyl-D-glutamyl-meso-2,6-diaminopimelate synthetase (UAAGDS), EC 6.3.2.13
   meso-2,6-Diaminoheptanedioate + ATP + UDP-N-acetylmuramoyl-L-alanyl-D-glutamate → ADP + H+ + phosphate + UDP-N-acetylmuramoyl-L-alanyl-D-gamma-glutamyl-meso-2,6-diaminopimelate  (cytosol)
   Genes: g.2332.peg.2188

35. UDP-N-acetylmuramoyl-L-alanyl-D-glutamyl-meso-2,6-diaminopimeloyl-D-alanyl-D-alanine synthetase (UGMDDS), EC 6.3.2.10
   D-Alanyl-D-alanine + ATP + UDP-N-acetylmuramoyl-L-alanyl-D-gamma-glutamyl-meso-2,6-diaminopimelate → ADP + H+ + phosphate + UDP-N-acetylmuramoyl-L-alanyl-D-glutamyl-meso-2,6-diaminopimeloyl-D-alanyl-D-alanine  (cytosol)
   Genes: g.2332.peg.2479

36. Undecaprenyl diphosphate synthase (UDCPDPS), EC 2.5.1, 2.5.1.31, 2.5.1.
   Farnesyl diphosphate + 8 Isopentenyl diphosphate → 8 Diphosphate + Undecaprenyl diphosphate  (cytosol)
   Genes: g.2332.peg.1115 or g.2332.peg.2053